One subsystem of lane821s003042_shovill (franciscozorrilla/soil_auxo), a genome-scale metabolic model of an organism or community that the file does not name: 142 reactions and 64 genes.
The model file names no subsystems; reactions are grouped by the subsystem or pathway that their identifiers have in BiGG, VMH, KEGG or MetaCyc, so a group may be only a fragment of its pathway.

reaction | equation | compartment | EC | gene rule | PMID
1,2 diacylglycerol transport via flipping (periplasm to cytoplasm, n-C12:0) | 1,2-Diacyl-sn-glycerol (didodecanoyl, n-C12:0) [periplasm] -> 1,2-Diacyl-sn-glycerol (didodecanoyl, n-C12:0) [cytosol] | several | - | - | -
1,2 diacylglycerol transport via flipping (periplasm to cytoplasm, n-C14:0) | 1,2-Diacyl-sn-glycerol (ditetradecanoyl, n-C14:0) [periplasm] -> 1,2-Diacyl-sn-glycerol (ditetradecanoyl, n-C14:0) [cytosol] | several | - | - | -
1,2 diacylglycerol transport via flipping (periplasm to cytoplasm, n-C14:1) | 1,2-Diacyl-sn-glycerol (ditetradec-7-enoyl, n-C14:1) [periplasm] -> 1,2-Diacyl-sn-glycerol (ditetradec-7-enoyl, n-C14:1) [cytosol] | several | - | - | -
1,2 diacylglycerol transport via flipping (periplasm to cytoplasm, n-C16:0) | 1,2-Diacyl-sn-glycerol (dihexadecanoyl, n-C16:0) [periplasm] -> 1,2-Diacyl-sn-glycerol (dihexadecanoyl, n-C16:0) [cytosol] | several | - | - | -
1,2 diacylglycerol transport via flipping (periplasm to cytoplasm, n-C16:1) | 1,2-Diacyl-sn-glycerol (dihexadec-9-enoyl, n-C16:1) [periplasm] -> 1,2-Diacyl-sn-glycerol (dihexadec-9-enoyl, n-C16:1) [cytosol] | several | - | - | -
1,2 diacylglycerol transport via flipping (periplasm to cytoplasm, n-C18:0) | 1,2-Diacyl-sn-glycerol (dioctadecanoyl, n-C18:0) [periplasm] -> 1,2-Diacyl-sn-glycerol (dioctadecanoyl, n-C18:0) [cytosol] | several | - | - | -
1,2 diacylglycerol transport via flipping (periplasm to cytoplasm, n-C18:1) | 1,2-Diacyl-sn-glycerol (dioctadec-11-enoyl, n-C18:1) [periplasm] -> 1,2-Diacyl-sn-glycerol (dioctadec-11-enoyl, n-C18:1) [cytosol] | several | - | - | -
1,4-alpha-D-glucan transport via ABC system (periplasm) | 1,4-alpha-D-glucan [periplasm] + ATP [cytosol] + H2O [cytosol] -> 1,4-alpha-D-glucan [cytosol] + ADP [cytosol] + H+ [cytosol] + Phosphate [cytosol] | several | - | - | -
2 5 diketo D gluconate transport via proton symport  reversible  periplasm | 2,5-diketo-D-gluconate [periplasm] + H+ [periplasm] -> 2,5-diketo-D-gluconate [cytosol] + H+ [cytosol] | several | - | - | -
2-Acyl-sn-glycero-3-phosphoethanolamine (n-C12:0) transporter via facilitated diffusion (periplasm) | 2-Acyl-sn-glycero-3-phosphoethanolamine (n-C12:0) [periplasm] -> 2-Acyl-sn-glycero-3-phosphoethanolamine (n-C12:0) [cytosol] | several | - | - | -
2-Acyl-sn-glycero-3-phosphoethanolamine (n-C14:1) transporter via facilitated diffusion (periplasm) | 2-Acyl-sn-glycero-3-phosphoethanolamine (n-C14:1) [periplasm] -> 2-Acyl-sn-glycero-3-phosphoethanolamine (n-C14:1) [cytosol] | several | - | - | -
2-Acyl-sn-glycero-3-phosphoethanolamine (n-C16:1) transporter via facilitated diffusion (periplasm) | 2-Acyl-sn-glycero-3-phosphoethanolamine (n-C16:1) [periplasm] -> 2-Acyl-sn-glycero-3-phosphoethanolamine (n-C16:1) [cytosol] | several | - | - | -
2-Acyl-sn-glycero-3-phosphoglycerol (n-C12:0) transporter via facilitated diffusion (periplasm) | 2-Acyl-sn-glycero-3-phosphoglycerol (n-C12:0) [periplasm] -> 2-Acyl-sn-glycero-3-phosphoglycerol (n-C12:0) [cytosol] | several | - | - | -
2-Acyl-sn-glycero-3-phosphoglycerol (n-C14:0) transporter via facilitated diffusion (periplasm) | 2-Acyl-sn-glycero-3-phosphoglycerol (n-C14:0) [periplasm] -> 2-Acyl-sn-glycero-3-phosphoglycerol (n-C14:0) [cytosol] | several | - | - | -
2-Acyl-sn-glycero-3-phosphoglycerol (n-C14:1) transporter via facilitated diffusion (periplasm) | 2-Acyl-sn-glycero-3-phosphoglycerol (n-C14:1) [periplasm] -> 2-Acyl-sn-glycero-3-phosphoglycerol (n-C14:1) [cytosol] | several | - | - | -
2-Acyl-sn-glycero-3-phosphoglycerol (n-C16:0) transporter via facilitated diffusion (periplasm) | 2-Acyl-sn-glycero-3-phosphoglycerol (n-C16:0) [periplasm] -> 2-Acyl-sn-glycero-3-phosphoglycerol (n-C16:0) [cytosol] | several | - | - | -
2-Acyl-sn-glycero-3-phosphoglycerol (n-C16:1) transporter via facilitated diffusion (periplasm) | 2-Acyl-sn-glycero-3-phosphoglycerol (n-C16:1) [periplasm] -> 2-Acyl-sn-glycero-3-phosphoglycerol (n-C16:1) [cytosol] | several | - | - | -
2-Acyl-sn-glycero-3-phosphoglycerol (n-C18:0) transporter via facilitated diffusion (periplasm) | 2-Acyl-sn-glycero-3-phosphoglycerol (n-C18:0) [periplasm] -> 2-Acyl-sn-glycero-3-phosphoglycerol (n-C18:0) [cytosol] | several | - | - | -
2-Acyl-sn-glycero-3-phosphoglycerol (n-C18:1) transporter via facilitated diffusion (periplasm) | 2-Acyl-sn-glycero-3-phosphoglycerol (n-C18:1) [periplasm] -> 2-Acyl-sn-glycero-3-phosphoglycerol (n-C18:1) [cytosol] | several | - | - | -
2 ketogluconate transporter | 2-Dehydro-D-gluconate [periplasm] + H+ [periplasm] -> 2-Dehydro-D-gluconate [cytosol] + H+ [cytosol] | several | - | - | -
3OXOADPt LPAREN pp RPAREN | 3-Oxoadipate [periplasm] + H+ [periplasm] -> 3-Oxoadipate [cytosol] + H+ [cytosol] | several | - | - | -
Na+/Acetate symport (periplasm) | Acetate [periplasm] + Sodium [periplasm] -> Acetate [cytosol] + Sodium [cytosol] | several | - | - | -
D-alanyl-D-alanine (DalaDala) transport via ABC system (periplasm) | D-Alanyl-D-alanine [periplasm] + ATP [cytosol] + H2O [cytosol] -> ADP [cytosol] + D-Alanyl-D-alanine [cytosol] + H+ [cytosol] + Phosphate [cytosol] | several | - | contig00002_359 or (contig00002_360 and contig00002_361 and contig00002_363) or (contig00002_359 and contig00002_360 and contig00002_361 and contig00002_363) | -
L-alanine transport via ABC system (periplasm) | L-Alanine [periplasm] + ATP [cytosol] + H2O [cytosol] -> ADP [cytosol] + L-Alanine [cytosol] + H+ [cytosol] + Phosphate [cytosol] | several | - | contig00001_515 and contig00001_516 | -
L-alanine transport in via proton symport (periplasm) | L-Alanine [periplasm] + H+ [periplasm] -> L-Alanine [cytosol] + H+ [cytosol] | several | - | contig00003_145 or contig00003_146 | -
L-arginine transport via ABC system (periplasm) | L-Arginine [periplasm] + ATP [cytosol] + H2O [cytosol] -> ADP [cytosol] + L-Arginine [cytosol] + H+ [cytosol] + Phosphate [cytosol] | several | 3.6.3.21 | contig00002_258 | -
Arsenate reversible transport via symport (periplasm) | Arsenate [periplasm] + H+ [periplasm] -> Arsenate [cytosol] + H+ [cytosol] | several | - | - | -
Aspartate transport via proton symport (2 H) (periplasm) | L-Aspartate [periplasm] + 2 H+ [periplasm] -> L-Aspartate [cytosol] + 2 H+ [cytosol] | several | - | contig00003_268 | -
L-aspartate uptake via facillitated diffusion | L-Aspartate [periplasm] <-> L-Aspartate [cytosol] | several | - | - | -
Beta-alanine transport in via proton symport (periplasm) | Beta-Alanine [periplasm] + H+ [periplasm] -> Beta-Alanine [cytosol] + H+ [cytosol] | several | - | contig00003_145 or contig00003_146 | -
Butanesulfonate transport via ABC system (periplasm) | ATP [cytosol] + Butanesulfonate [periplasm] + H2O [cytosol] -> ADP [cytosol] + Butanesulfonate [cytosol] + H+ [cytosol] + Phosphate [cytosol] | several | - | contig00004_113 or contig00004_222 or (contig00001_1977 and contig00004_114) or (contig00004_113 and contig00004_222) or (contig00001_1976 and contig00001_1977 and contig00004_222) | -
Butyrate transport via sodium symport (periplasm) | Butyrate (n-C4:0) [periplasm] + Sodium [periplasm] -> Butyrate (n-C4:0) [cytosol] + Sodium [cytosol] | several | - | - | -
Benzoate transport in via proton symport (periplasm) | Benzoate [periplasm] + H+ [periplasm] -> Benzoate [cytosol] + H+ [cytosol] | several | - | - | -
Cadmium (Cd+2) transport out via proton antiport (periplasm) | Cadmium [cytosol] + H+ [periplasm] + Potassium [periplasm] -> Cadmium [periplasm] + H+ [cytosol] + Potassium [cytosol] | several | - | contig00001_2197 or contig00003_75 or (contig00001_2197 and contig00003_75) | -
Cellobiose transport via PEPPyr PTS | Cellobiose [extracellular space] + Phosphoenolpyruvate [cytosol] -> 6-Phospho-beta-D-glucosyl-(1,4)-D-glucose [cytosol] + Pyruvate [cytosol] | several | - | (contig00001_1863 and contig00001_1864) or (contig00001_1863 and contig00001_1864 and contig00003_152) or (contig00001_1863 and contig00001_1864 and contig00003_151 and contig00003_152 and contig00003_153) | -
L-Cysteinylglycine (Cys-Gly) transport via ABC system (periplasm) | ATP [cytosol] + Cys Gly [periplasm] + H2O [cytosol] -> ADP [cytosol] + Cys Gly [cytosol] + H+ [cytosol] + Phosphate [cytosol] | several | - | (contig00002_360 and contig00002_361 and contig00002_363) or (contig00002_359 and contig00002_360 and contig00002_361 and contig00002_363) | -
CO2 transporter via diffusion (periplasm) | CO2 [periplasm] <-> CO2 [cytosol] | several | - | none (spontaneous) | -
Cobalt transport out via proton antiporter (periplasm) | Co2+ [cytosol] + H+ [periplasm] + Potassium [periplasm] -> Co2+ [periplasm] + H+ [cytosol] + Potassium [cytosol] | several | - | contig00001_2197 or contig00003_75 or (contig00001_2197 and contig00003_75) | -
Chromate transport via ABC system (periplasm) | ATP [cytosol] + Chromate [periplasm] + H2O [cytosol] -> ADP [cytosol] + Chromate [cytosol] + H+ [cytosol] + Phosphate [cytosol] | several | - | contig00001_1947 and contig00001_1948 and contig00001_1949 and contig00001_1950 | -
Cyanate transport via proton symport  periplasm | Hydrogen cyanide [periplasm] + H+ [periplasm] -> Hydrogen cyanide [cytosol] + H+ [cytosol] | several | - | - | -
L-cysteine export via ABC system (cytoplasm to periplasm) | ATP [cytosol] + L-Cysteine [cytosol] + H2O [cytosol] -> ADP [cytosol] + L-Cysteine [periplasm] + H+ [cytosol] + Phosphate [cytosol] | several | 3.6.3.21 | contig00001_1866 | -
L-cysteine export via facilitated transport | L-Cysteine [cytosol] -> L-Cysteine [periplasm] | several | - | contig00001_1450 | -
D-alanine transport in via proton symport (periplasm) | D-Alanine [periplasm] + H+ [periplasm] -> D-Alanine [cytosol] + H+ [cytosol] | several | - | contig00003_145 or contig00003_146 | -
D-serine transport in via proton symport (periplasm) | H+ [periplasm] + D-Serine [periplasm] -> H+ [cytosol] + D-Serine [cytosol] | several | - | contig00003_145 or contig00003_146 | -
Ethanesulfonate transport via ABC system (periplasm) | ATP [cytosol] + Ethanesulfonate [periplasm] + H2O [cytosol] -> ADP [cytosol] + Ethanesulfonate [cytosol] + H+ [cytosol] + Phosphate [cytosol] | several | - | contig00004_113 or (contig00001_1977 and contig00004_114) or (contig00004_113 and contig00004_222) or (contig00001_1976 and contig00001_1977 and contig00004_222) | -
Ethanol reversible transport via diffusion (periplasm) | Ethanol [periplasm] <-> Ethanol [cytosol] | several | - | none (spontaneous) | -
Fatty-acid--CoA ligase (isovalerate transport via vectoral Co-A coupling) | 3-Methylbutanoic acid [periplasm] + ATP [cytosol] + CoA [cytosol] + H+ [periplasm] -> AMP [cytosol] + H+ [cytosol] + Isovaleryl-CoA [cytosol] + Diphosphate [cytosol] | several | - | - | -
Fatty-acid--CoA ligase (pentanoate / valerate transport via vectoral Co-A coupling) | ATP [cytosol] + CoA [cytosol] + H+ [periplasm] + Pentanoate [periplasm] -> AMP [cytosol] + H+ [cytosol] + Diphosphate [cytosol] + Pentanoyl-CoA [cytosol] | several | - | - | -
Iron (III) transport via ABC system (GTP) (periplasm) | Iron (Fe3+) [periplasm] + GTP [cytosol] + H2O [cytosol] -> Iron (Fe3+) [cytosol] + GDP [cytosol] + H+ [cytosol] + Phosphate [cytosol] | several | - | contig00001_480 | -
Enterochelin transport (secretion) | Enterochelin [cytosol] + H+ [periplasm] -> Enterochelin [periplasm] + H+ [cytosol] | several | - | - | -
D-fructuronate transport via proton symport, reversible (periplasm) | D-Fructuronate [periplasm] + H+ [periplasm] -> D-Fructuronate [cytosol] + H+ [cytosol] | several | - | contig00001_1427 | -
Fumarate transport via diffusion in (periplasm) | Fumarate [periplasm] <-> Fumarate [cytosol] | several | - | - | -
Fumarate transport via proton symport (2 H) (periplasm) | Fumarate [periplasm] + 2 H+ [periplasm] -> Fumarate [cytosol] + 2 H+ [cytosol] | several | - | contig00003_268 | -
L-galactonate transport via proton symport (periplasm) | L-Galactonate [periplasm] + H+ [periplasm] -> L-Galactonate [cytosol] + H+ [cytosol] | several | - | contig00001_1116 | -
D-galacturonate transport via proton symport, reversible (periplasm) | D-Galacturonate [periplasm] + H+ [periplasm] -> D-Galacturonate [cytosol] + H+ [cytosol] | several | - | contig00001_1877 | -
D-galactose transport via ABC system (periplasm) | ATP [cytosol] + D-Galactose [periplasm] + H2O [cytosol] -> ADP [cytosol] + D-Galactose [cytosol] + H+ [cytosol] + Phosphate [cytosol] | several | 3.6.3.17 | contig00001_1587 or contig00001_1588 | -
D-gluconate transport via proton symport, reversible (periplasm) | D-Gluconate [periplasm] + H+ [periplasm] -> D-Gluconate [cytosol] + H+ [cytosol] | several | - | contig00001_1427 | -
D-glucuronate transport via proton symport, reversible (periplasm) | D-Glucuronate [periplasm] + H+ [periplasm] -> D-Glucuronate [cytosol] + H+ [cytosol] | several | - | contig00001_1877 | -
D-glucose transport via ABC system (periplasm) | ATP [cytosol] + D-Glucose [periplasm] + H2O [cytosol] -> ADP [cytosol] + D-Glucose [cytosol] + H+ [cytosol] + Phosphate [cytosol] | several | 3.6.3.17 | contig00001_1588 | -
L-glutamine transport via ABC system (periplasm) | ATP [cytosol] + L-Glutamine [periplasm] + H2O [cytosol] -> ADP [cytosol] + L-Glutamine [cytosol] + H+ [cytosol] + Phosphate [cytosol] | several | 3.6.3.21 | (contig00001_2326 and contig00001_2327) or (contig00001_2326 and contig00001_2327 and contig00002_501) | -
Glycerol transport via channel (periplasm) | Glycerol [cytosol] <-> Glycerol [periplasm] | several | - | none (spontaneous) | -
Guanine transport in via proton symport (periplasm) | Guanine [periplasm] + H+ [periplasm] -> Guanine [cytosol] + H+ [cytosol] | several | - | contig00001_1365 | -
H2O transport via diffusion (periplasm) | H2O [periplasm] <-> H2O [cytosol] | several | - | none (spontaneous) | -
L-histidine transport via ABC system (periplasm) | ATP [cytosol] + H2O [cytosol] + L-Histidine [periplasm] -> ADP [cytosol] + H+ [cytosol] + L-Histidine [cytosol] + Phosphate [cytosol] | several | 3.6.3.21 | contig00002_258 | -
L-histidine reversible transport via proton symport (periplasm) | H+ [periplasm] + L-Histidine [periplasm] -> H+ [cytosol] + L-Histidine [cytosol] | several | - | contig00001_948 | -
L-homoserineserine efflux via proton symport | H+ [periplasm] + L-Homoserine [cytosol] -> H+ [cytosol] + L-Homoserine [periplasm] | several | - | contig00001_252 | -
Hypoxanthine transport in via proton symport (periplasm) | H+ [periplasm] + Hypoxanthine [periplasm] -> H+ [cytosol] + Hypoxanthine [cytosol] | several | - | contig00001_1365 | -
L-isoleucine transport via ABC system (periplasm) | ATP [cytosol] + H2O [cytosol] + L-Isoleucine [periplasm] -> ADP [cytosol] + H+ [cytosol] + L-Isoleucine [cytosol] + Phosphate [cytosol] | several | - | contig00002_258 or (contig00001_515 and contig00001_516) or (contig00001_516 and contig00002_258) | -
Na+/myo-inositol symporter (periplasm) | Myo-Inositol [periplasm] + Sodium [periplasm] -> Myo-Inositol [cytosol] + Sodium [cytosol] | several | - | contig00001_35 | -
Isethionate transport via ABC system (periplasm) | ATP [cytosol] + H2O [cytosol] + Isethionic acid [periplasm] -> ADP [cytosol] + H+ [cytosol] + Isethionic acid [cytosol] + Phosphate [cytosol] | several | - | contig00004_113 or contig00004_222 or (contig00001_1977 and contig00004_114) or (contig00004_113 and contig00004_222) or (contig00001_1976 and contig00001_1977 and contig00004_222) | -
L-alanyl-L-glutamate transport in via proton symport (periplasm) | L-alanine-L-glutamate [periplasm] + H+ [periplasm] -> L-alanine-L-glutamate [cytosol] + H+ [cytosol] | several | - | contig00001_1535 | -
Lactose transport via proton aniport (periplasm) | H+ [periplasm] + Lactose [cytosol] -> H+ [cytosol] + Lactose [periplasm] | several | - | - | -
L-cysteate transport via ABC system (periplasm) | L-Cysteate [periplasm] + ATP [cytosol] + H2O [cytosol] -> L-Cysteate [cytosol] + ADP [cytosol] + H+ [cytosol] + Phosphate [cytosol] | several | - | (contig00001_1977 and contig00004_114) or (contig00001_1976 and contig00001_1977 and contig00004_222) | -
L-leucine transport via ABC system (periplasm) | ATP [cytosol] + H2O [cytosol] + L-Leucine [periplasm] -> ADP [cytosol] + H+ [cytosol] + L-Leucine [cytosol] + Phosphate [cytosol] | several | - | contig00002_258 or (contig00001_515 and contig00001_516) or (contig00001_516 and contig00002_258) | -
L-lysine transport via ABC system (periplasm) | ATP [cytosol] + H2O [cytosol] + L-Lysine [periplasm] -> ADP [cytosol] + H+ [cytosol] + L-Lysine [cytosol] + Phosphate [cytosol] | several | 3.6.3.21 | contig00002_258 | -
L-lysine transport in via proton symport (periplasm) | H+ [periplasm] + L-Lysine [periplasm] -> H+ [cytosol] + L-Lysine [cytosol] | several | - | contig00002_175 | -
D-Malate transport via proton symport (2 H) (periplasm) | 2 H+ [periplasm] + D-Malate [periplasm] -> 2 H+ [cytosol] + D-Malate [cytosol] | several | - | contig00003_268 | -
Maltohexaose transport via ABC system (periplasm) | ATP [cytosol] + H2O [cytosol] + Maltohexaose [periplasm] -> ADP [cytosol] + H+ [cytosol] + Maltohexaose [cytosol] + Phosphate [cytosol] | several | - | - | -
Melibiose transport in via symport (periplasm) | H+ [periplasm] + Melibiose [periplasm] -> H+ [cytosol] + Melibiose [cytosol] | several | - | contig00002_517 | -
Methanol reversible transport via diffusion (periplasm) | Methanol [periplasm] <-> Methanol [cytosol] | several | - | none (spontaneous) | -
L-methionine transport via ABC system (periplasm) | ATP [cytosol] + H2O [cytosol] + L-Methionine [periplasm] -> ADP [cytosol] + H+ [cytosol] + L-Methionine [cytosol] + Phosphate [cytosol] | several | - | (contig00001_2278 and contig00001_2279) or (contig00001_2279 and contig00001_2280) or (contig00001_2278 and contig00001_2279 and contig00001_2280) | -
Methanesulfonate transport via ABC system (periplasm) | ATP [cytosol] + H2O [cytosol] + Methanesulfonate [periplasm] -> ADP [cytosol] + H+ [cytosol] + Methanesulfonate [cytosol] + Phosphate [cytosol] | several | - | contig00004_113 or (contig00001_1977 and contig00004_114) or (contig00004_113 and contig00004_222) or (contig00001_1976 and contig00001_1977 and contig00004_222) | -
Nickel transport out via antiport (periplasm) | H+ [periplasm] + Potassium [periplasm] + Nickel [cytosol] -> H+ [cytosol] + Potassium [cytosol] + Nickel [periplasm] | several | - | contig00001_2197 or contig00003_75 or (contig00001_2197 and contig00003_75) | -
Oxaloacetate transport via proton symport 2 H  periplasm | 2 H+ [periplasm] + Oxaloacetate [periplasm] -> 2 H+ [cytosol] + Oxaloacetate [cytosol] | several | - | contig00003_268 | -
Ornithine transport via ABC system (periplasm) | ATP [cytosol] + H2O [cytosol] + Ornithine [periplasm] -> ADP [cytosol] + H+ [cytosol] + Ornithine [cytosol] + Phosphate [cytosol] | several | 3.6.3.21 | contig00002_258 | -
Orotate transport via proton symport (2 H) (periplasm) | 2 H+ [periplasm] + Orotate [periplasm] -> 2 H+ [cytosol] + Orotate [cytosol] | several | - | contig00003_268 | -
Oxalate:Formate antiporter (periplasm) | Formate [cytosol] + Oxalate [periplasm] <-> Formate [periplasm] + Oxalate [cytosol] | several | - | contig00001_1244 | -
Phosphatidate transport via ABC system (n-C12:0, periplasm) | ATP [cytosol] + H2O [cytosol] + 1,2-didodecanoyl-sn-glycerol 3-phosphate [cytosol] -> ADP [cytosol] + H+ [cytosol] + 1,2-didodecanoyl-sn-glycerol 3-phosphate [periplasm] + Phosphate [cytosol] | several | - | contig00001_1918 or contig00003_20 | -
Phosphatidate transport via ABC system (n-C14:0, periplasm) | ATP [cytosol] + H2O [cytosol] + 1,2-ditetradecanoyl-sn-glycerol 3-phosphate [cytosol] -> ADP [cytosol] + H+ [cytosol] + 1,2-ditetradecanoyl-sn-glycerol 3-phosphate [periplasm] + Phosphate [cytosol] | several | - | contig00001_1918 or contig00003_20 | -
Phosphatidate transport via ABC system (n-C14:1, periplasm) | ATP [cytosol] + H2O [cytosol] + 1,2-ditetradec-7-enoyl-sn-glycerol 3-phosphate [cytosol] -> ADP [cytosol] + H+ [cytosol] + 1,2-ditetradec-7-enoyl-sn-glycerol 3-phosphate [periplasm] + Phosphate [cytosol] | several | - | contig00001_1918 or contig00003_20 | -
Phosphatidate transport via ABC system (n-C16:0, periplasm) | ATP [cytosol] + H2O [cytosol] + 1,2-dihexadecanoyl-sn-glycerol 3-phosphate [cytosol] -> ADP [cytosol] + H+ [cytosol] + 1,2-dihexadecanoyl-sn-glycerol 3-phosphate [periplasm] + Phosphate [cytosol] | several | - | contig00001_1918 or contig00003_20 | -
Phosphatidate transport via ABC system (n-C16:1, periplasm) | ATP [cytosol] + H2O [cytosol] + 1,2-dihexadec-9-enoyl-sn-glycerol 3-phosphate [cytosol] -> ADP [cytosol] + H+ [cytosol] + 1,2-dihexadec-9-enoyl-sn-glycerol 3-phosphate [periplasm] + Phosphate [cytosol] | several | - | contig00001_1918 or contig00003_20 | -
Phosphatidate transport via ABC system (n-C18:0, periplasm) | ATP [cytosol] + H2O [cytosol] + 1,2-dioctadecanoyl-sn-glycerol 3-phosphate [cytosol] -> ADP [cytosol] + H+ [cytosol] + 1,2-dioctadecanoyl-sn-glycerol 3-phosphate [periplasm] + Phosphate [cytosol] | several | - | contig00001_1918 or contig00003_20 | -
Phosphatidate transport via ABC system (n-C18:1, periplasm) | ATP [cytosol] + H2O [cytosol] + 1,2-dioctadec-11-enoyl-sn-glycerol 3-phosphate [cytosol] -> ADP [cytosol] + H+ [cytosol] + 1,2-dioctadec-11-enoyl-sn-glycerol 3-phosphate [periplasm] + Phosphate [cytosol] | several | - | contig00001_1918 or contig00003_20 | -
Phosphatidylethanolamine transport via ABC system (n-C12:0, periplasm) | ATP [cytosol] + H2O [cytosol] + Phosphatidylethanolamine (didodecanoyl, n-C12:0) [cytosol] -> ADP [cytosol] + H+ [cytosol] + Phosphatidylethanolamine (didodecanoyl, n-C12:0) [periplasm] + Phosphate [cytosol] | several | - | contig00001_1918 or contig00003_20 | -
Phosphatidylethanolamine transport via ABC system (n-C14:1, periplasm) | ATP [cytosol] + H2O [cytosol] + Phosphatidylethanolamine (ditetradec-7-enoyl, n-C14:1) [cytosol] -> ADP [cytosol] + H+ [cytosol] + Phosphatidylethanolamine (ditetradec-7-enoyl, n-C14:1) [periplasm] + Phosphate [cytosol] | several | - | contig00001_1918 or contig00003_20 | -
Phosphatidylethanolamine transport via ABC system (n-C16:1, periplasm) | ATP [cytosol] + H2O [cytosol] + Phosphatidylethanolamine (dihexadec-9enoyl, n-C16:1) [cytosol] -> ADP [cytosol] + H+ [cytosol] + Phosphatidylethanolamine (dihexadec-9enoyl, n-C16:1) [periplasm] + Phosphate [cytosol] | several | - | contig00001_1918 or contig00003_20 | -
Phosphatidylglycerol transport via ABC system (n-C12:0, periplasm) | ATP [cytosol] + H2O [cytosol] + Phosphatidylglycerol (didodecanoyl, n-C12:0) [cytosol] -> ADP [cytosol] + H+ [cytosol] + Phosphatidylglycerol (didodecanoyl, n-C12:0) [periplasm] + Phosphate [cytosol] | several | - | contig00001_1918 or contig00003_20 | -
Phosphatidylglycerol transport via ABC system (n-C14:0, periplasm) | ATP [cytosol] + H2O [cytosol] + Phosphatidylglycerol (ditetradecanoyl, n-C14:0) [cytosol] -> ADP [cytosol] + H+ [cytosol] + Phosphatidylglycerol (ditetradecanoyl, n-C14:0) [periplasm] + Phosphate [cytosol] | several | - | contig00001_1918 or contig00003_20 | -
Phosphatidylglycerol transport via ABC system (n-C14:1, periplasm) | ATP [cytosol] + H2O [cytosol] + Phosphatidylglycerol (ditetradec-7-enoyl, n-C14:1) [cytosol] -> ADP [cytosol] + H+ [cytosol] + Phosphatidylglycerol (ditetradec-7-enoyl, n-C14:1) [periplasm] + Phosphate [cytosol] | several | - | contig00001_1918 or contig00003_20 | -
Phosphatidylglycerol transport via ABC system (n-C16:0, periplasm) | ATP [cytosol] + H2O [cytosol] + Phosphatidylglycerol (dihexadecanoyl, n-C16:0) [cytosol] -> ADP [cytosol] + H+ [cytosol] + Phosphatidylglycerol (dihexadecanoyl, n-C16:0) [periplasm] + Phosphate [cytosol] | several | - | contig00001_1918 or contig00003_20 | -
Phosphatidylglycerol transport via ABC system (n-C16:1, periplasm) | ATP [cytosol] + H2O [cytosol] + Phosphatidylglycerol (dihexadec-9-enoyl, n-C16:1) [cytosol] -> ADP [cytosol] + H+ [cytosol] + Phosphatidylglycerol (dihexadec-9-enoyl, n-C16:1) [periplasm] + Phosphate [cytosol] | several | - | contig00001_1918 or contig00003_20 | -
Phosphatidylglycerol transport via ABC system (n-C18:0, periplasm) | ATP [cytosol] + H2O [cytosol] + Phosphatidylglycerol (dioctadecanoyl, n-C18:0) [cytosol] -> ADP [cytosol] + H+ [cytosol] + Phosphatidylglycerol (dioctadecanoyl, n-C18:0) [periplasm] + Phosphate [cytosol] | several | - | contig00001_1918 or contig00003_20 | -
Phosphatidylglycerol transport via ABC system (n-C18:1, periplasm) | ATP [cytosol] + H2O [cytosol] + Phosphatidylglycerol (dioctadec-11-enoyl, n-C18:1) [cytosol] -> ADP [cytosol] + H+ [cytosol] + Phosphatidylglycerol (dioctadec-11-enoyl, n-C18:1) [periplasm] + Phosphate [cytosol] | several | - | contig00001_1918 or contig00003_20 | -
Phosphatidylglycerophosphate transport via ABC system (n-C12:0, periplasm) | ATP [cytosol] + H2O [cytosol] + Phosphatidylglycerophosphate (didodecanoyl, n-C12:0) [cytosol] -> ADP [cytosol] + H+ [cytosol] + Phosphatidylglycerophosphate (didodecanoyl, n-C12:0) [periplasm] + Phosphate [cytosol] | several | - | contig00001_1918 or contig00003_20 | -
Phosphatidylglycerophosphate transport via ABC system (n-C14:0, periplasm) | ATP [cytosol] + H2O [cytosol] + Phosphatidylglycerophosphate (ditetradecanoyl, n-C14:0) [cytosol] -> ADP [cytosol] + H+ [cytosol] + Phosphatidylglycerophosphate (ditetradecanoyl, n-C14:0) [periplasm] + Phosphate [cytosol] | several | - | contig00001_1918 or contig00003_20 | -
Phosphatidylglycerophosphate transport via ABC system (n-C14:1, periplasm) | ATP [cytosol] + H2O [cytosol] + Phosphatidylglycerophosphate (ditetradec-7-enoyl, n-C14:1) [cytosol] -> ADP [cytosol] + H+ [cytosol] + Phosphatidylglycerophosphate (ditetradec-7-enoyl, n-C14:1) [periplasm] + Phosphate [cytosol] | several | - | contig00001_1918 or contig00003_20 | -
Phosphatidylglycerophosphate transport via ABC system (n-C16:0, periplasm) | ATP [cytosol] + H2O [cytosol] + Phosphatidylglycerophosphate (dihexadecanoyl, n-C16:0) [cytosol] -> ADP [cytosol] + H+ [cytosol] + Phosphatidylglycerophosphate (dihexadecanoyl, n-C16:0) [periplasm] + Phosphate [cytosol] | several | - | contig00001_1918 or contig00003_20 | -
Phosphatidylglycerophosphate transport via ABC system (n-C16:1, periplasm) | ATP [cytosol] + H2O [cytosol] + Phosphatidylglycerophosphate (dihexadec-9-enoyl, n-C16:1) [cytosol] -> ADP [cytosol] + H+ [cytosol] + Phosphatidylglycerophosphate (dihexadec-9-enoyl, n-C16:1) [periplasm] + Phosphate [cytosol] | several | - | contig00001_1918 or contig00003_20 | -
Phosphatidylglycerophosphate transport via ABC system (n-C18:0, periplasm) | ATP [cytosol] + H2O [cytosol] + Phosphatidylglycerophosphate (dioctadecanoyl, n-C18:0) [cytosol] -> ADP [cytosol] + H+ [cytosol] + Phosphatidylglycerophosphate (dioctadecanoyl, n-C18:0) [periplasm] + Phosphate [cytosol] | several | - | contig00001_1918 or contig00003_20 | -
Phosphatidylglycerophosphate transport via ABC system (n-C18:1, periplasm) | ATP [cytosol] + H2O [cytosol] + Phosphatidylglycerophosphate (dioctadec-11-enoyl, n-C18:1) [cytosol] -> ADP [cytosol] + H+ [cytosol] + Phosphatidylglycerophosphate (dioctadec-11-enoyl, n-C18:1) [periplasm] + Phosphate [cytosol] | several | - | contig00001_1918 or contig00003_20 | -
L-phenylalanine reversible transport via proton symport (periplasm) | H+ [periplasm] + L-Phenylalanine [periplasm] -> H+ [cytosol] + L-Phenylalanine [cytosol] | several | - | contig00001_1954 or contig00001_948 | -
Na+/Propionate symporter (periplasm) | Sodium [periplasm] + Propionate (n-C3:0) [periplasm] -> Sodium [cytosol] + Propionate (n-C3:0) [cytosol] | several | - | - | -
Propanol transport in via proton symport (periplasm) | H+ [periplasm] + 1-Propanol [periplasm] -> H+ [cytosol] + 1-Propanol [cytosol] | several | - | - | -
L-Prolinylglycine (Pro-Gly) transport via ABC system (periplasm) | ATP [cytosol] + H2O [cytosol] + L-Prolinylglycine [periplasm] -> ADP [cytosol] + H+ [cytosol] + Phosphate [cytosol] + L-Prolinylglycine [cytosol] | several | - | (contig00002_360 and contig00002_361 and contig00002_363) or (contig00002_359 and contig00002_360 and contig00002_361 and contig00002_363) | -
Putrescine transport via ABC system (periplasm) | ATP [cytosol] + H2O [cytosol] + Putrescine [periplasm] -> ADP [cytosol] + H+ [cytosol] + Phosphate [cytosol] + Putrescine [cytosol] | several | 3.6.3.31 | contig00001_1866 or contig00001_242 | -
Pyruvate transport via sodium symport | Sodium [periplasm] + Pyruvate [periplasm] -> Sodium [cytosol] + Pyruvate [cytosol] | several | - | - | -
D-ribose transport via ABC system (periplasm) | ATP [cytosol] + H2O [cytosol] + D-Ribose [periplasm] -> ADP [cytosol] + H+ [cytosol] + Phosphate [cytosol] + D-Ribose [cytosol] | several | 3.6.3.17 | contig00001_1587 or contig00003_305 or (contig00001_1344 and contig00001_1407 and contig00003_305) or (contig00001_1406 and contig00001_1407 and contig00003_305) | -
Sulfite transport via ABC system (periplasm) | ATP [cytosol] + H2O [cytosol] + Sulfite [periplasm] -> ADP [cytosol] + H+ [cytosol] + Phosphate [cytosol] + Sulfite [cytosol] | several | - | contig00001_1947 and contig00001_1948 and contig00001_1949 and contig00001_1950 | -
Succinate transport via diffusion in (periplasm) | Succinate [periplasm] <-> Succinate [cytosol] | several | - | - | -
Succinate transport via proton symport (2 H) (periplasm) | 2 H+ [periplasm] + Succinate [periplasm] -> 2 H+ [cytosol] + Succinate [cytosol] | several | - | contig00003_268 | -
Sulfoacetate transport via ABC system (periplasm) | ATP [cytosol] + H2O [cytosol] + Sulfoacetate [periplasm] -> ADP [cytosol] + H+ [cytosol] + Phosphate [cytosol] + Sulfoacetate [cytosol] | several | - | contig00004_113 or (contig00001_1977 and contig00004_114) or (contig00004_113 and contig00004_222) or (contig00001_1976 and contig00001_1977 and contig00004_222) | -
Taurine transport via ABC system (periplasm) | ATP [cytosol] + H2O [cytosol] + Taurine [periplasm] -> ADP [cytosol] + H+ [cytosol] + Phosphate [cytosol] + Taurine [cytosol] | several | 3.6.3.36 | contig00004_222 or (contig00001_1977 and contig00004_114) or (contig00004_113 and contig00004_222) or (contig00001_1976 and contig00001_1977 and contig00004_222) | -
Thiocyanate transport via diffusion  periplasm to periplasm | Thiocyanate [periplasm] <-> Thiocyanate [cytosol] | several | - | none (spontaneous) | -
L-tryptophan reversible transport via proton symport (periplasm) | H+ [periplasm] + L-Tryptophan [periplasm] -> H+ [cytosol] + L-Tryptophan [cytosol] | several | - | contig00001_948 | -
L-tyrosine reversible transport via proton symport (periplasm) | H+ [periplasm] + L-Tyrosine [periplasm] -> H+ [cytosol] + L-Tyrosine [cytosol] | several | - | contig00001_1954 or contig00001_948 | -
L-valine transport via ABC system (periplasm) | ATP [cytosol] + H2O [cytosol] + L-Valine [periplasm] -> ADP [cytosol] + H+ [cytosol] + Phosphate [cytosol] + L-Valine [cytosol] | several | - | contig00002_258 or (contig00001_515 and contig00001_516) or (contig00001_516 and contig00002_258) | -
D-xylose transport via ABC system (periplasm) | ATP [cytosol] + H2O [cytosol] + D-Xylose [periplasm] -> ADP [cytosol] + H+ [cytosol] + Phosphate [cytosol] + D-Xylose [cytosol] | several | - | contig00005_87 and contig00005_88 and contig00005_89 | -
D-xylose transport in via proton symport (periplasm) | H+ [periplasm] + D-Xylose [periplasm] -> H+ [cytosol] + D-Xylose [cytosol] | several | - | contig00001_1982 | -
Zinc transport out via antiport (periplasm) | H+ [periplasm] + Potassium [periplasm] + Zinc [cytosol] -> H+ [cytosol] + Potassium [cytosol] + Zinc [periplasm] | several | - | contig00001_2197 or contig00003_75 or (contig00001_2197 and contig00003_75) | -
Iron (II) transport via ABC system (GTP) (periplasm) | Fe2+ [periplasm] + GTP [cytosol] + H2O [cytosol] -> Fe2+ [cytosol] + GDP [cytosol] + H+ [cytosol] + Phosphate [cytosol] | several | - | contig00001_480 | -
Iron(II) transport out via antiport (periplasm) | Fe2+ [cytosol] + H+ [periplasm] + Potassium [periplasm] -> Fe2+ [periplasm] + H+ [cytosol] + Potassium [cytosol] | several | - | contig00001_2197 or contig00003_75 or (contig00001_2197 and contig00003_75) | -
Glycine transport in via proton symport (periplasm) | Glycine [periplasm] + H+ [periplasm] -> Glycine [cytosol] + H+ [cytosol] | several | - | contig00003_145 or contig00003_146 | -
Glycine transport via facillitated diffusion | Glycine [cytosol] <-> Glycine [periplasm] | several | - | - | -
Glutathione export via ABC system (cytoplasm to periplasm) | ATP [cytosol] + Reduced glutathione [cytosol] + H2O [cytosol] -> ADP [cytosol] + Reduced glutathione [periplasm] + H+ [cytosol] + Phosphate [cytosol] | several | - | contig00001_1866 or contig00001_2167 | -
Reduced glutathione via ABC system (periplasm) | ATP [cytosol] + Reduced glutathione [periplasm] + H2O [cytosol] -> ADP [cytosol] + Reduced glutathione [cytosol] + H+ [cytosol] + Phosphate [cytosol] | several | - | contig00001_1911 and contig00001_1912 and contig00002_359 | -
Malate transport via proton symport (2 H) (periplasm) | 2 H+ [periplasm] + L-Malate [periplasm] -> 2 H+ [cytosol] + L-Malate [cytosol] | several | - | contig00003_268 | -
L-malate transport out via proton antiport (periplasm) | H+ [periplasm] + L-Malate [cytosol] -> H+ [cytosol] + L-Malate [periplasm] | several | - | - | -
Spermidine transport via ABC system (periplasm) | ATP [cytosol] + H2O [cytosol] + Spermidine [periplasm] -> ADP [cytosol] + H+ [cytosol] + Phosphate [cytosol] + Spermidine [cytosol] | several | 3.6.3.31 | contig00001_242 | -
Spermidine transport out via proton antiport (periplasm) | H+ [periplasm] + Spermidine [cytosol] -> H+ [cytosol] + Spermidine [periplasm] | several | - | contig00002_178 | -
L-threonine transport via ABC system (periplasm) | ATP [cytosol] + H2O [cytosol] + L-Threonine [periplasm] -> ADP [cytosol] + H+ [cytosol] + Phosphate [cytosol] + L-Threonine [cytosol] | several | - | contig00002_258 or (contig00001_515 and contig00001_516) | -
L-threonine efflux transport via proton antiport (periplasm) | H+ [periplasm] + L-Threonine [cytosol] -> H+ [cytosol] + L-Threonine [periplasm] | several | - | contig00001_252 | -

Subsystem: Transport, Inner Membrane